A KEGG organism pathway
Organism: Vibrio parahaemolyticus O1:Kuk FDA_R31 (Prokaryotes > Bacteria > other Gammaproteobacteria > Vibrio)
Derived from the reference map by orthology, which does not show that the pathway is active here.

[Reaction sequence 1 (genes listed for only part of it)]
(1) D-Fructose 6-phosphate <=> D-Mannose 6-phosphate. D-Mannose 6-phosphate <=> D-Fructose 6-phosphate (R00772, EC 5.3.1.8). Catalysed by mannose-6-phosphate isomerase: M634_16600, M634_22735.
(2) D-Mannose 6-phosphate <=> D-Mannose 1-phosphate (R01818, EC 5.4.2.8). Catalysed by phosphomannomutase: M634_23865.
(3) D-Mannose 1-phosphate => GDP-mannose. Reaction R00885. No gene is listed for this step.

[Further reactions]
- D-Fructose 6-phosphate => D-Fructose 1,6-bisphosphate. ATP + D-Fructose 6-phosphate <=> ADP + D-Fructose 1,6-bisphosphate (R00756, EC 2.7.1.11). Catalysed by 6-phosphofructokinase 1: M634_00790.
- D-Fructose 1,6-bisphosphate => D-Fructose 6-phosphate. D-Fructose 1,6-bisphosphate + H2O <=> D-Fructose 6-phosphate + Orthophosphate (R00762, EC 3.1.3.11). Catalysed by fructose-1,6-bisphosphatase II: M634_03220; fructose-1,6-bisphosphatase I: M634_03550.
- D-Fructose 1,6-bisphosphate <=> D-Glyceraldehyde 3-phosphate. D-Fructose 1,6-bisphosphate <=> Glycerone phosphate + D-Glyceraldehyde 3-phosphate (R01068, EC 4.1.2.13). Catalysed by fructose-bisphosphate aldolase, class II: M634_15410.
- D-Glyceraldehyde 3-phosphate <=> Glycerone phosphate (R01015, EC 5.3.1.1). Catalysed by triosephosphate isomerase (TIM): M634_03195.
- D-Fructose 1-phosphate <=> Glycerone phosphate + D-Glyceraldehyde (R02568, EC 4.1.2.13). Catalysed by fructose-bisphosphate aldolase, class II: M634_15410.
- D-Fructose 1-phosphate => D-Fructose 1,6-bisphosphate. ATP + D-Fructose 1-phosphate <=> ADP + D-Fructose 1,6-bisphosphate (R13203, EC 2.7.1.56). Catalysed by 1-phosphofructokinase: fruK (M634_22030).
- D-Fructose => D-Fructose 1-phosphate. Protein N(pi)-phospho-L-histidine + D-Fructose <=> Protein histidine + D-Fructose 1-phosphate (R03232, EC 2.7.1.202). Catalysed by fructose PTS system EIIA component: M634_19660; fructose PTS system EIIB component: M634_16580; fructose PTS system EIIBC or EIIC component: M634_22025.
- Sorbitol 6-phosphate <=> Sorbose 1-phosphate. Sorbitol 6-phosphate + NADP+ <=> Sorbose 1-phosphate + NADPH + H+ (R03234, EC 1.1.1.-). Catalysed by L-sorbose 1-phosphate reductase: M634_24015.
- D-Mannitol 1-phosphate <=> D-Fructose 6-phosphate. D-Mannitol 1-phosphate + NAD+ <=> D-Fructose 6-phosphate + NADH + H+ (R00758, EC 1.1.1.17). Catalysed by mannitol-1-phosphate 5-dehydrogenase: M634_03815.
- Mannitol => D-Mannitol 1-phosphate. Protein N(pi)-phospho-L-histidine + Mannitol <=> Protein histidine + D-Mannitol 1-phosphate (R02704, EC 2.7.1.197). Catalysed by mannitol PTS system EIIA component: M634_24025; mannitol PTS system EIICBA or EIICB component: M634_24020, M634_03820.

This pathway is Fructose and mannose metabolism - Vibrio parahaemolyticus O1:Kuk FDA_R31.
KEGG pathway vpf00051
Class: Metabolism > Carbohydrate metabolism
